One subsystem of C_beijerinckii_13821 (DriesClose/Validation-PaRMMoSaHN), a genome-scale metabolic model of an organism or community that the file does not name: 21 reactions and 11 genes.

1. L-Leucine:2-oxoglutarate aminotransferase, EC 2.6.1.42
   2-Oxoglutarate + L-Leucine <=> L-Glutamate + 4MOP  (cytosol)
   Genes: EGBHEG_18735
   KEGG R01090; MetaNetX MNXR96229

2. L-Valine:2-oxoglutarate aminotransferase, EC 2.6.1.42
   2-Oxoglutarate + L-Valine <=> L-Glutamate + 3-Methyl-2-oxobutanoate  (cytosol)
   Genes: EGBHEG_18735
   KEGG R01214; MetaNetX MNXR96230

3. L-Isoleucine:2-oxoglutarate aminotransferase, EC 2.6.1.42
   2-Oxoglutarate + L-Isoleucine <=> L-Glutamate + 3MOP  (cytosol)
   Genes: EGBHEG_18735
   KEGG R02199; MetaNetX MNXR96228

4. (R)-2,3-Dihydroxy-3-methylbutanoate:NADP+ oxidoreductase (isomerizing), EC 1.1.1.86, 1.1.1.89
   NADP + (2R)-2,3-dihydroxy-3-methylbutanoate <=> H+ + NADPH + (2S)-2-hydroxy-2-methyl-3-oxobutanoate  (cytosol)
   Genes: EGBHEG_23930

5. (S)-2-Acetolactate pyruvate-lyase (carboxylating), EC 2.2.1.6, 4.1.3.18
   TPP + (2S)-2-hydroxy-2-methyl-3-oxobutanoate <=> Pyruvate + 2-Hydroxyethyl-ThPP  (cytosol)
   Genes: (EGBHEG_04425 or EGBHEG_04925 or EGBHEG_05630 or EGBHEG_09930 or EGBHEG_23935) and EGBHEG_23960

6. pyruvate:pyruvate acetaldehydetransferase (decarboxylating), EC 2.2.1.6, 4.1.3.18
   H+ + 2 Pyruvate => CO2 + ALCTT  (cytosol)
   Genes: (EGBHEG_04425 or EGBHEG_04925 or EGBHEG_05630 or EGBHEG_09930 or EGBHEG_23935) and EGBHEG_23960
   KEGG R00006; MetaNetX MNXR106335

7. 2-Acetolactate pyruvate-lyase (carboxylating), EC 2.2.1.6, 4.1.3.18
   ALCTT + TPP <=> Pyruvate + 2-Hydroxyethyl-ThPP  (cytosol)
   Genes: (EGBHEG_04425 or EGBHEG_04925 or EGBHEG_05630 or EGBHEG_09930 or EGBHEG_23935) and EGBHEG_23960
   KEGG R03050; MetaNetX MNXR107912

8. pyruvate:thiamin diphosphate acetaldehydetransferase (decarboxylating), EC 2.2.1.6, 4.1.3.18
   H+ + Pyruvate + TPP => CO2 + 2-Hydroxyethyl-ThPP  (cytosol)
   Genes: (EGBHEG_04425 or EGBHEG_04925 or EGBHEG_05630 or EGBHEG_09930 or EGBHEG_23935) and EGBHEG_23960
   KEGG R00014; MetaNetX MNXR102428

9. (S)-2-Aceto-2-hydroxybutanoate pyruvate-lyase (carboxylating), EC 2.2.1.6, 4.1.3.18
   2-Hydroxyethyl-ThPP + 2-Oxobutyrate <=> TPP + 2-Aceto-2-hydroxybutanoate  (cytosol)
   Genes: (EGBHEG_04425 or EGBHEG_04925 or EGBHEG_05630 or EGBHEG_09930 or EGBHEG_23935) and EGBHEG_23960

10. (S)-2-Aceto-2-hydroxybutanoate:NADP+ oxidoreductase (isomerizing), EC 1.1.1.86, 1.1.1.89
   2-Aceto-2-hydroxybutanoate <=> (R)-3-Hydroxy-3-methyl-2-oxopentanoate  (cytosol)
   Genes: EGBHEG_23930

11. (R)-2,3-Dihydroxy-3-methylpentanoate:NADP+ oxidoreductase (isomerizing), EC 1.1.1.86, 1.1.1.89
   NADP + 2,3-Dihydroxy-3-methylvalerate <=> H+ + NADPH + (R)-3-Hydroxy-3-methyl-2-oxopentanoate  (cytosol)
   Genes: EGBHEG_23930

12. ketol-acid reductoisomerase (2-Acetolactate), EC 1.1.1.86, 1.1.1.89
   H+ + NADPH + 2-Aceto-2-hydroxybutanoate <=> NADP + 2,3-Dihydroxy-3-methylvalerate  (cytosol)
   Genes: EGBHEG_23930

13. (R)-2,3-Dihydroxy-3-methylpentanoate hydro-lyase, EC 4.2.1.9
   2,3-Dihydroxy-3-methylvalerate => H2O + 3MOP  (cytosol)
   Genes: EGBHEG_10775 or EGBHEG_10935 or EGBHEG_21435

14. dihydroxy-acid dehydratase (2,3-dihydroxy-3-methylpentanoate), EC 4.2.1.9
   2,3-Dihydroxy-3-methylvalerate => H2O + (R)-2-Oxo-3-methylpentanoate  (cytosol)
   Genes: EGBHEG_10775 or EGBHEG_10935 or EGBHEG_21435

15. pyruvate:2-oxobutanoate acetaldehydetransferase (decarboxylating), EC 2.2.1.6, 4.1.3.18
   H+ + Pyruvate + 2-Oxobutyrate => CO2 + 2-Aceto-2-hydroxybutanoate  (cytosol)
   Genes: (EGBHEG_04425 or EGBHEG_04925 or EGBHEG_05630 or EGBHEG_09930 or EGBHEG_23935) and EGBHEG_23960

16. pyruvate:pyruvate acetaldehydetransferase (decarboxylating), EC 2.2.1.6, 4.1.3.18
   H+ + 2 Pyruvate => CO2 + (2S)-2-hydroxy-2-methyl-3-oxobutanoate  (cytosol)
   Genes: (EGBHEG_04425 or EGBHEG_04925 or EGBHEG_05630 or EGBHEG_09930 or EGBHEG_23935) and EGBHEG_23960

17. (S)-2-Acetolactate methylmutase, EC 1.1.1.86, 1.1.1.89
   (2S)-2-hydroxy-2-methyl-3-oxobutanoate <=> 2-Oxo-3-hydroxyisovalerate  (cytosol)
   Genes: EGBHEG_23930

18. (R)-2,3-Dihydroxy-3-methylbutanoate:NADP+ oxidoreductase (isomerizing), EC 1.1.1.86, 1.1.1.89
   NADP + 2,3-Dihydroxy-isovalerate <=> H+ + NADPH + 2-Oxo-3-hydroxyisovalerate  (cytosol)
   Genes: EGBHEG_23930

19. 2,3-Dihydroxy-3-methylbutanoate:NADP+ oxidoreductase (isomerizing), EC 1.1.1.86, 1.1.1.89
   H+ + ALCTT + NADPH => NADP + 2,3-Dihydroxy-isovalerate  (cytosol)
   Genes: EGBHEG_23930
   KEGG R03051; MetaNetX MNXR107913

20. 2,3-Dihydroxy-3-methylbutanoate hydro-lyase, EC 4.2.1.9
   2,3-Dihydroxy-isovalerate => H2O + 3-Methyl-2-oxobutanoate  (cytosol)
   Genes: EGBHEG_10775 or EGBHEG_10935 or EGBHEG_21435
   KEGG R01209; MetaNetX MNXR106867

21. (R)-2,3-Dihydroxy-3-methylbutanoate hydro-lyase, EC 4.2.1.9
   (2R)-2,3-dihydroxy-3-methylbutanoate => H2O + 3-Methyl-2-oxobutanoate  (cytosol)
   Genes: EGBHEG_10775 or EGBHEG_10935 or EGBHEG_21435

Genes: EGBHEG_04425, EGBHEG_04925, EGBHEG_05630, EGBHEG_09930, EGBHEG_23935, EGBHEG_23960, EGBHEG_18735, EGBHEG_10775, EGBHEG_10935, EGBHEG_21435, EGBHEG_23930

Subsystem: L-valine biosynthesis